leucine synthesis in Arabidopsis thaliana
Subsystem of Arnold2014_WT_Cntl_Loopless_Rmin (HAHerrmann/FluxSamplingCol0Fum2), a genome-scale metabolic model of Arabidopsis thaliana. It holds 6 reactions and 14 genes.

- H2O, water + Acetyl-Coenzyme A + 3-Methyl-2-oxobutanoate → H+, proton + CoA + 2-Isopropylmalate in the chloroplast. 2-IPM synthase (EC 2.3.3.13), encoded by 2*(MAML-4 [AT1G18500]) or 4*(IMS1 [AT1G74040]). Closed in the default model.
- 2-Isopropylmalate → H2O, water + 2-Isopropylmaleate in the chloroplast. 3-IPM dehydratase (EC 4.2.1.33), encoded by (AT2G43090 or IPMI2 [AT2G43100] or IPMI1 [AT3G58990]) and IIL1 [AT4G13430]. Closed in the default model.
- 2-Isopropylmaleate + H2O, water → 3-Isopropylmalate in the chloroplast. 3-IPM dehydratase (EC 4.2.1.33), encoded by (AT2G43090 or IPMI2 [AT2G43100] or IPMI1 [AT3G58990]) and IIL1 [AT4G13430]. Closed in the default model.
- 3-Isopropylmalate + NAD+ → NADH + H+, proton + 2-Isopropyl-3-oxosuccinate in the chloroplast. 3-IPM dehydrogenase (EC 1.1.1.85), encoded by IMD2 [AT1G80560] or IMD1 [AT5G14200] or IMD3 [AT1G31180]. Closed in the default model.
- H+, proton + 2-Isopropyl-3-oxosuccinate → CO2, carbon dioxide + 4-Methyl-2-oxopentanoate in the chloroplast. spontaneous, no gene assigned. Closed in the default model.
- Glutamate + 4-Methyl-2-oxopentanoate → alpha-Ketoglutarate, 2-Oxoglutarate + Leucine in the chloroplast. B.-chain-aa transaminase (EC 2.6.1.42), encoded by BCAT3 [AT3G49680] or BCAT-2 [AT1G10070] or ATBCAT-5 [AT5G65780]. Closed in the default model.

Genes: 2*, MAML-4, 4*, IMS1, AT2G43090, IPMI2, IPMI1, IIL1, IMD2, IMD1, IMD3, BCAT3, BCAT-2, ATBCAT-5